Cardiolipin Biosynthesis CL(i-15:0/17:0/a-21:0/25:0) (SMP0691624)

Organism: Rattus norvegicus
Category: Metabolite Pathway / Metabolic
Propagated by homology from SMP0237719

Summary:
Cardiolipin (CL) is an important component of the inner mitochondrial membrane where it constitutes about 20% of the total lipid composition. It is essential for the optimal function of numerous enzymes that are involved in mitochondrial energy metabolism (Wikipedia). Cardiolipin biosynthesis occurs mainly in the mitochondria, but there also exists an alternative synthesis route for CDP-diacylglycerol that takes place in the endoplasmic reticulum. This second route may supplement this pathway. All membrane-localized enzymes are coloured dark green in the image. First, dihydroxyacetone phosphate (or glycerone phosphate) from glycolysis is used by the cytosolic enzyme glycerol-3-phosphate dehydrogenase [NAD(+)] to synthesize sn-glycerol 3-phosphate. Second, the mitochondrial outer membrane enzyme glycerol-3-phosphate acyltransferase esterifies an acyl-group to the sn-1 position of sn-glycerol 3-phosphate to form 1-acyl-sn-glycerol 3-phosphate (lysophosphatidic acid or LPA). Third, the enzyme 1-acyl-sn-glycerol-3-phosphate acyltransferase converts LPA into phosphatidic acid (PA or 1,2-diacyl-sn-glycerol 3-phosphate) by esterifying an acyl-group to the sn-2 position of the glycerol backbone. PA is then transferred to the inner mitochondrial membrane to continue cardiolipin synthesis. Fourth, magnesium-dependent phosphatidate cytidylyltransferase catalyzes the conversion of PA into CDP-diacylglycerol. Fifth, CDP-diacylglycerol--glycerol-3-phosphate 3-phosphatidyltransferase synthesizes phosphatidylglycerophosphate (PGP). Sixth, phosphatidylglycerophosphatase and protein-tyrosine phosphatase dephosphorylates PGP to form phosphatidylglycerol (PG). Last, cardiolipin synthase catalyzes the synthesis of cardiolipin by transferring a phosphatidyl group from a second CDP-diacylglycerol to PG. It requires a divalent metal cation cofactor.

References:
PMID 15057822, PMID 22673903, PMID 15489334, PMID 15632090